Pathway: beta-Alanine metabolism - Enterococcus faecalis 7L76
KEGG pathway ene00410
Organism: Enterococcus faecalis 7L76 (Prokaryotes > Bacteria > Bacilli > Enterococcus)
Genes are placed on KEGG's reference pathway by orthology. The organism may not use every step.
Class: Metabolism > Metabolism of other amino acids

[Reactions]
5,6-Dihydrouracil <=> 3-Ureidopropionate. 5,6-Dihydrouracil + H2O <=> 3-Ureidopropionate (R02269, EC 3.5.2.2). Catalysed by dihydropyrimidinase: ENT_17580.
3-Aminopropanal => beta-Alanine. 3-Aminopropanal + NAD+ + H2O <=> beta-Alanine + NADH + H+ (R00904, EC 1.2.1.3). Catalysed by aldehyde dehydrogenase (NAD+): ENT_03190.
4-Aminobutyraldehyde => 4-Aminobutanoate. 4-Aminobutyraldehyde + NAD+ + H2O <=> 4-Aminobutanoate + NADH + H+ (R02549, EC 1.2.1.3). Catalysed by aldehyde dehydrogenase (NAD+): ENT_03190.
